Transport in Alistipes shahii
Subsystem of 328814.0 (lanl/friendlyNets), a genome-scale metabolic model of Alistipes shahii. It holds 82 reactions and 64 genes.
The model file names no subsystems; reactions are grouped by the subsystem or pathway that their identifiers have in BiGG, VMH, KEGG or MetaCyc, so a group may be only a fragment of its pathway.

1. ADNt2r
   H+ [extracellular space] + Adenosine [extracellular space] ⇌ Adenosine [cytosol] + H+ [cytosol]
   Genes: WP_138265225.1

2. hydrogenase (ubiquinone-8: 2 protons) (periplasm), EC 1.18.99.1
   H2 [cytosol] + Ubiquinone-8 [cytosol] + 2 H+ [cytosol] → Ubiquinol-8 [cytosol] + 2 H+ [extracellular space]
   Genes: WP_138266256.1

3. Lead (Pb+2) ABC transporter
   Pb [cytosol] + H2O [cytosol] + ATP [cytosol] → Pb [extracellular space] + ADP [cytosol] + Phosphate [cytosol] + H+ [cytosol]
   Genes: WP_149886973.1 or WP_138266163.1

4. deoxyuridine transport in via proton symport (periplasm)
   Deoxyuridine [extracellular space] + H+ [extracellular space] ⇌ Deoxyuridine [cytosol] + H+ [cytosol]
   Genes: WP_138265225.1

5. phosphate ABC transporter permease protein
   PPi [cytosol] + H+ [cytosol] → PPi [extracellular space] + H+ [extracellular space]
   Genes: WP_015547693.1 or WP_022062604.1

6. Cadmium-translocating P-type ATPase, EC 3.6.3.3, 3.6.3.46, 3.A.3.-.-
   Cd2+ [cytosol] + H2O [cytosol] + ATP [cytosol] → Cd2+ [extracellular space] + ADP [cytosol] + Phosphate [cytosol] + H+ [cytosol]
   Genes: WP_149886973.1 or WP_138266163.1

7. cadminum transport out via antiport
   H+ [extracellular space] + K+ [extracellular space] + Cd2+ [cytosol] ⇌ H+ [cytosol] + K+ [cytosol] + Cd2+ [extracellular space]
   Genes: WP_149886958.1

8. Cob(1)alamin transport via ABC system (periplasm), EC 3.6.3.33
   Cbl [extracellular space] + H2O [cytosol] + ATP [cytosol] → Cbl [cytosol] + ADP [cytosol] + Phosphate [cytosol] + H+ [cytosol]
   Genes: WP_004289233.1 or WP_149887277.1 or WP_229028835.1 or WP_149887109.1 or WP_149887322.1 or WP_149887054.1 or WP_004293585.1 or WP_015547345.1 or WP_004293588.1 or WP_004289235.1 or WP_004293587.1 or WP_015547346.1 or WP_004311292.1

9. INSt2r
   Inosine [extracellular space] + H+ [extracellular space] ⇌ H+ [cytosol] + Inosine [cytosol]
   Genes: WP_138265225.1

10. Transport of cytidine, extracellular
   Cytidine [extracellular space] + H+ [extracellular space] ⇌ H+ [cytosol] + Cytidine [cytosol]
   Genes: WP_138265225.1

11. calcium transport in/out via proton antiporter, EC 2.A.19.-.-
   Ca2+ [cytosol] + H+ [extracellular space] ⇌ Ca2+ [extracellular space] + H+ [cytosol]
   Genes: WP_149887917.1

12. glycerol-3-phosphate transport in via proton symport
   Glycerol-3-phosphate [extracellular space] + H+ [extracellular space] ⇌ H+ [cytosol] + Glycerol-3-phosphate [cytosol]
   Genes: WP_044054598.1 or WP_149887438.1

13. Transport of thymidine, extracellular
   Thymidine [extracellular space] + H+ [extracellular space] ⇌ Thymidine [cytosol] + H+ [cytosol]
   Genes: WP_138265225.1

14. chromate transport out via proton antiport, EC 2.A.51.-.-
   chromate [cytosol] + H+ [extracellular space] ⇌ chromate [extracellular space] + H+ [cytosol]
   Genes: WP_149887351.1 or WP_149887350.1

15. hexanesulfonate transport via ABC system
   hexanesulfonate [extracellular space] + H2O [cytosol] + ATP [cytosol] → hexanesulfonate [cytosol] + ADP [cytosol] + Phosphate [cytosol] + H+ [cytosol]
   Genes: WP_204848057.1

16. potassium irreversible transport via proton symporter, EC 2.A.37.-.-
   K+ [extracellular space] + H+ [extracellular space] ⇌ K+ [cytosol] + H+ [cytosol]
   Genes: WP_229028654.1 or WP_015546712.1

17. phosphate-transporting ATPase, EC 3.6.3.27, 3.A.1.7.-, 7.3.2.1
   Phosphate [extracellular space] + H2O [cytosol] + ATP [cytosol] → ADP [cytosol] + 2 Phosphate [cytosol] + H+ [cytosol]
   Genes: WP_149886038.1 or WP_022062188.1 or WP_009597708.1 or WP_015545951.1

18. cytochrome oxidase bo3 (ubiquinol-8: 2.5 protons)
   0.5 O2 [cytosol] + 2.5 H+ [cytosol] + Ubiquinol-8 [cytosol] → H2O [cytosol] + 2.5 H+ [extracellular space] + Ubiquinone-8 [cytosol]
   Genes: WP_149885809.1 or (WP_149887100.1 and WP_138266256.1)

19. Transport of deoxyadenosine, extracellular
   Deoxyadenosine [extracellular space] + H+ [extracellular space] ⇌ Deoxyadenosine [cytosol] + H+ [cytosol]
   Genes: WP_138265225.1

20. Uridine permease
   Uridine [extracellular space] + H+ [extracellular space] ⇌ H+ [cytosol] + Uridine [cytosol]
   Genes: WP_138265225.1

21. Transport of deoxycytidine, extracellular
   Deoxycytidine [extracellular space] + H+ [extracellular space] ⇌ H+ [cytosol] + Deoxycytidine [cytosol]
   Genes: WP_138265225.1

22. ethanesulfonate transport via ABC system
   ethanesulfonate [extracellular space] + H2O [cytosol] + ATP [cytosol] → ethanesulfonate [cytosol] + ADP [cytosol] + Phosphate [cytosol] + H+ [cytosol]
   Genes: WP_204848057.1

23. ATP phosphohydrolase (taurine-importing), EC 3.6.3.36, 3.A.1.17.-
   Taurine [extracellular space] + H2O [cytosol] + ATP [cytosol] → Taurine [cytosol] + ADP [cytosol] + Phosphate [cytosol] + H+ [cytosol]
   Genes: WP_204848057.1

24. 4-aminobutyrate/glutamate antiport (periplasm)
   L-Glutamate [extracellular space] + GABA [cytosol] ⇌ GABA [extracellular space] + L-Glutamate [cytosol]
   Genes: WP_015547443.1

25. D-xylose transport in via proton symport
   Xylose [extracellular space] + H+ [extracellular space] ⇌ Xylose [cytosol] + H+ [cytosol]
   Genes: WP_138265085.1

26. deoxyguanosine transport in via proton symport (periplasm)
   Deoxyguanosine [extracellular space] + H+ [extracellular space] ⇌ H+ [cytosol] + Deoxyguanosine [cytosol]
   Genes: WP_138265225.1

27. D-glucuronate transport via proton symport, reversible, EC 2.A.1.14.-
   Glucuronate [extracellular space] + H+ [extracellular space] ⇌ Glucuronate [cytosol] + H+ [cytosol]
   Genes: WP_022062282.1

28. NADH dehydrogenase (ubiquinone-8 & 3.5 protons), EC 1.6.5.3
   NADH [cytosol] + 4.5 H+ [cytosol] + Ubiquinone-8 [cytosol] ⇌ NAD [cytosol] + 3.5 H+ [extracellular space] + Ubiquinol-8 [cytosol]
   Genes: WP_149887203.1 and WP_138265371.1 and WP_009599057.1 and WP_147619912.1 and WP_149887203.1 and WP_015547407.1 and WP_015547410.1 and WP_022061764.1 and WP_022061767.1 and WP_022061763.1 and WP_138265372.1

29. deoxyinosine transport in via proton symport (periplasm)
   Deoxyinosine [extracellular space] + H+ [extracellular space] ⇌ Deoxyinosine [cytosol] + H+ [cytosol]
   Genes: WP_138265225.1

30. D-galacturonate transport via proton symport, reversible, EC 2.A.1.14.-
   D-Galacturonate [extracellular space] + H+ [extracellular space] ⇌ H+ [cytosol] + D-Galacturonate [cytosol]
   Genes: WP_022062282.1

31. K(+)-importing ATPase, EC 3.6.3.10, 3.6.3.12, 7.2.2.d
   H2O [cytosol] + ATP [cytosol] + K+ [extracellular space] → ADP [cytosol] + Phosphate [cytosol] + H+ [cytosol] + K+ [cytosol]
   Genes: WP_149887263.1 or WP_149887264.1 or WP_149887262.1

32. iron (II) transport via diffusion (extracellular to periplasm)
   Fe2+ [cytosol] ⇌ Fe2+ [extracellular space]
   Genes: WP_149887286.1

33. Isethionate transport via ABC system
   Isethionate [extracellular space] + H2O [cytosol] + ATP [cytosol] → Isethionate [cytosol] + ADP [cytosol] + Phosphate [cytosol] + H+ [cytosol]
   Genes: WP_204848057.1

34. butanesulfonate transport via ABC system
   butanesulfonate [extracellular space] + H2O [cytosol] + ATP [cytosol] → butanesulfonate [cytosol] + ADP [cytosol] + Phosphate [cytosol] + H+ [cytosol]
   Genes: WP_204848057.1

35. Inorganic phosphate transporter, EC 2.A.20.-.-
   Phosphate [cytosol] + H+ [cytosol] → Phosphate [extracellular space] + H+ [extracellular space]
   Genes: WP_015547693.1 or WP_022062604.1

36. Proton sodium antiport
   Na+ [extracellular space] + H+ [cytosol] ⇌ Na+ [cytosol] + H+ [extracellular space]
   Genes: WP_193559973.1 or WP_015546622.1 or WP_118406896.1 or WP_022061106.1 or WP_015546622.1 or WP_118406896.1 or WP_022061106.1 or WP_229108372.1 or WP_149887917.1

37. cobalt (Co+2) transport via diffusion (extracellular to periplasm)
   Co2+ [cytosol] ⇌ Co2+ [extracellular space]
   Genes: WP_015546853.1

38. Guanosine ion-coupled transport
   Guanosine [extracellular space] + H+ [extracellular space] ⇌ H+ [cytosol] + Guanosine [cytosol]
   Genes: WP_138265225.1

39. Nitrate reductase (Ubiquinol-8) (periplasm), EC 1.7.99.4
   Nitrate [cytosol] + 2 H+ [cytosol] + Ubiquinol-8 [cytosol] → H2O [cytosol] + 2 H+ [extracellular space] + Nitrite [cytosol] + Ubiquinone-8 [cytosol]
   Genes: WP_015546197.1

40. Nitrate reductase cytochrome-c type (2 protons translocated)
   Cytochrome-C-red [cytosol] + 3 H+ [extracellular space] + Nitrate [cytosol] ⇌ Cytochrome-C-ox [cytosol] + H2O [cytosol] + Nitrite [cytosol]
   Genes: WP_015546197.1

41. chloride (Cl-1) transport via diffusion (extracellular to periplasm)
   Cl- [cytosol] ⇌ Cl- [extracellular space]
   Genes: WP_015547876.1 or WP_015547876.1

42. Mercury (Hg+2) ABC transporter (periplasm)
   Hg2+ [cytosol] + H2O [cytosol] + ATP [cytosol] → Hg2+ [extracellular space] + ADP [cytosol] + Phosphate [cytosol] + H+ [cytosol]
   Genes: WP_149886973.1 or WP_138266163.1

43. cysteate transport via ABC system
   L-Cysteate [extracellular space] + H2O [cytosol] + ATP [cytosol] → L-Cysteate [cytosol] + ADP [cytosol] + Phosphate [cytosol] + H+ [cytosol]
   Genes: WP_204848057.1

44. MOPS transport via ABC system
   MOPS [extracellular space] + H2O [cytosol] + ATP [cytosol] → MOPS [cytosol] + ADP [cytosol] + Phosphate [cytosol] + H+ [cytosol]
   Genes: WP_204848057.1

45. cytochrome oxidase bd (menaquinol-8: 2 protons) (periplasm)
   0.5 O2 [cytosol] + 2 H+ [cytosol] + Menaquinol 8 [cytosol] → H2O [cytosol] + 2 H+ [extracellular space] + Menaquinone 8 [cytosol]
   Genes: WP_138266256.1 or WP_149885809.1 or WP_149887100.1

46. sulfoacetate transport via ABC system
   Sulfoacetate [extracellular space] + H2O [cytosol] + ATP [cytosol] → Sulfoacetate [cytosol] + ADP [cytosol] + Phosphate [cytosol] + H+ [cytosol]
   Genes: WP_204848057.1

47. Vitamin ABC transport
   Vitamin B12 [extracellular space] + H2O [cytosol] + ATP [cytosol] → Vitamin B12 [cytosol] + ADP [cytosol] + Phosphate [cytosol] + H+ [cytosol]
   Genes: WP_004289233.1 or WP_149887277.1 or WP_229028835.1 or WP_149887109.1 or WP_015547345.1 or WP_004293588.1 or WP_004289235.1 or WP_004293587.1 or WP_015547346.1 or WP_004311292.1

48. methanesulfonate transport via ABC system
   methanesulfonate [extracellular space] + H2O [cytosol] + ATP [cytosol] → methanesulfonate [cytosol] + ADP [cytosol] + Phosphate [cytosol] + H+ [cytosol]
   Genes: WP_204848057.1

49. Potassium uptake, EC 1.A.1.-.-
   K+ [extracellular space] ⇌ K+ [cytosol]
   Genes: WP_015547753.1

50. adenine transport in via proton symport
   Adenine [extracellular space] + H+ [extracellular space] ⇌ H+ [cytosol] + Adenine [cytosol]
   Genes: WP_138265225.1

51. Adenosylcobalamin transport via ABC system (periplasm), EC 3.6.3.33
   Calomide [extracellular space] + H2O [cytosol] + ATP [cytosol] → ADP [cytosol] + Phosphate [cytosol] + H+ [cytosol] + Calomide [cytosol]
   Genes: WP_004289233.1 or WP_149887277.1 or WP_229028835.1 or WP_149887109.1 or WP_015547345.1 or WP_004293588.1 or WP_004289235.1 or WP_004293587.1 or WP_015547346.1 or WP_004311292.1

52. H2Ot5
   H2O [cytosol] → H2O [extracellular space]

53. ATP phosphohydrolase (ferric-ion-transporting), EC 3.6.3.30, 7.2.2.e
   fe3 [extracellular space] + H2O [cytosol] + ATP [cytosol] → ADP [cytosol] + Phosphate [cytosol] + H+ [cytosol] + fe3 [cytosol]

54. O2 transport via diffusion
   O2 [extracellular space] ⇌ O2 [cytosol]

55. CO2 transporter via diffusion
   CO2 [extracellular space] ⇌ CO2 [cytosol]

56. Trimetaphosphate transport in via proton symport
   H+ [extracellular space] + Thiamine phosphate [extracellular space] → H+ [cytosol] + Thiamine phosphate [cytosol]

57. Transport of 7,8-diaminononanoate, extracellular
   7-8-Diaminononanoate [cytosol] + H+ [cytosol] → H+ [extracellular space] + 7-8-Diaminononanoate [extracellular space]

58. S-adenosylmethionine permease SAM3
   S-Adenosyl-L-methionine [extracellular space] + H+ [extracellular space] → S-Adenosyl-L-methionine [cytosol] + H+ [cytosol]

59. Dephospho-CoA transporter
   2 H+ [extracellular space] + Dephospho-CoA [extracellular space] → 2 H+ [cytosol] + Dephospho-CoA [cytosol]

60. Heme transport via ABC system
   H2O [cytosol] + ATP [cytosol] + Heme [extracellular space] → ADP [cytosol] + Phosphate [cytosol] + Heme [cytosol] + H+ [cytosol]

61. L-tryptophan transport in via proton symport, EC 2.A.3.1.-
   L-Tryptophan [extracellular space] + H+ [extracellular space] → L-Tryptophan [cytosol] + H+ [cytosol]

62. manganese transport in via proton symport, EC 2.A.55.-.-
   Mn2+ [extracellular space] + H+ [extracellular space] → Mn2+ [cytosol] + H+ [cytosol]

63. Transport of 8-amino-7-oxononanoate, extracellular
   H+ [extracellular space] + 8-Amino-7-oxononanoate [extracellular space] → H+ [cytosol] + 8-Amino-7-oxononanoate [cytosol]

64. thiosulfate transport via ABC system, EC 3.6.3.25, 7.3.2.d
   H2O [cytosol] + ATP [cytosol] + H2S2O3 [extracellular space] → ADP [cytosol] + Phosphate [cytosol] + H+ [cytosol] + H2S2O3 [cytosol]

65. folate transport via proton simport
   H+ [extracellular space] + Folate [extracellular space] → H+ [cytosol] + Folate [cytosol]

66. oligopeptide-transporting ATPase, EC 3.6.3.23, 3.A.1.5.-
   H2O [cytosol] + ATP [cytosol] + Ala-His [extracellular space] → ADP [cytosol] + Phosphate [cytosol] + H+ [cytosol] + Ala-His [cytosol]

67. 1,2 diacylglycerol transport via flipping (periplasm to cytoplasm, n-C18:0)
   1,2-Diacyl-sn-glycerol dioctadecanoyl [extracellular space] → 1,2-Diacyl-sn-glycerol dioctadecanoyl [cytosol]

68. L-cystine transport via ABC system, EC 3.A.1.3.-
   H2O [cytosol] + ATP [cytosol] + L-Cystine [extracellular space] → ADP [cytosol] + Phosphate [cytosol] + H+ [cytosol] + L-Cystine [cytosol]

69. Reduced glutathione via ABC system (periplasm), EC 7.4.2.i
   H2O [cytosol] + ATP [cytosol] + GSH [extracellular space] → ADP [cytosol] + Phosphate [cytosol] + GSH [cytosol] + H+ [cytosol]

70. ATP phosphohydrolase (disaccharide-importing), EC 3.6.3.18
   H2O [cytosol] + ATP [cytosol] + Chitobiose [extracellular space] → ADP [cytosol] + Phosphate [cytosol] + H+ [cytosol] + Chitobiose [cytosol]

71. L-glutamine transport in via proton antiport (vacuolar)
   L-Glutamine [cytosol] + H+ [extracellular space] → L-Glutamine [extracellular space] + H+ [cytosol]

72. TRANS-RXNBWI-115525
   H+ [cytosol] + fe3 [extracellular space] → H+ [extracellular space] + fe3 [cytosol]

73. Copper transport via ABC system
   Cu2+ [extracellular space] + H2O [cytosol] + ATP [cytosol] → Cu2+ [cytosol] + ADP [cytosol] + Phosphate [cytosol] + H+ [cytosol]
   Genes: WP_149886973.1 or WP_138266163.1

74. Copper-transporting ATPase, EC 3.6.3.-, 3.6.3.4, 3.A.3.-.-
   H2O [cytosol] + ATP [cytosol] + Cu2+ [cytosol] → ADP [cytosol] + Phosphate [cytosol] + Cu2+ [extracellular space] + H+ [cytosol]
   Genes: WP_149886973.1 or WP_138266163.1

75. zinc transport via ABC system, EC 3.A.1.15.-, 7.2.2.s
   Zn2+ [extracellular space] + H2O [cytosol] + ATP [cytosol] → Zn2+ [cytosol] + ADP [cytosol] + Phosphate [cytosol] + H+ [cytosol]
   Genes: WP_022062440.1 or WP_022061339.1

76. ZN2t4
   Zn2+ [cytosol] + H+ [extracellular space] + K+ [extracellular space] ⇌ Zn2+ [extracellular space] + H+ [cytosol] + K+ [cytosol]
   Genes: WP_149886958.1

77. zinc (Zn+2) transport via diffusion (extracellular to periplasm)
   Zn2+ [cytosol] → Zn2+ [extracellular space]

78. formate transport in via proton symport
   Formate [extracellular space] + H+ [extracellular space] ⇌ Formate [cytosol] + H+ [cytosol]
   Genes: WP_015547741.1

79. TRANS-RXN-213.ce
   Oxalate [extracellular space] + Formate [cytosol] ⇌ Formate [extracellular space] + Oxalate [cytosol]
   Genes: WP_193559972.1

80. magnesium transport in/out via permease (no H+), EC 1.A.35.-.-
   Mg [cytosol] ⇌ Mg [extracellular space]
   Genes: WP_015546853.1

81. Mg2+-importing ATPase, EC 3.6.3.2, 7.2.2.m
   H2O [cytosol] + ATP [cytosol] + Mg [extracellular space] → ADP [cytosol] + Phosphate [cytosol] + H+ [cytosol] + Mg [cytosol]

82. magnesium (Mg+2) transport in/out via proton antiport (periplasm)
   2 H+ [cytosol] + Mg [extracellular space] → 2 H+ [extracellular space] + Mg [cytosol]